Biosynthesis of nucleotide sugars - Xanthomonas oryzae pv. oryzicola CFBP7342
KEGG pathway xoz01250
Organism: Xanthomonas oryzae pv. oryzicola CFBP7342 (Prokaryotes > Bacteria > other Gammaproteobacteria > Xanthomonas)
Derived from the reference map by orthology, which does not show that the pathway is active here.
Only part of this genome's gene assignments is listed here.
Class: Pathway map

## UDP-MurNAc biosynthesis, Fru-6P => UDP-MurNAc (module M00995, complete in this genome)
1. D-Fructose 6-phosphate => D-Glucosamine 6-phosphate. L-Glutamine + D-Fructose 6-phosphate <=> L-Glutamate + D-Glucosamine 6-phosphate (R00768, EC 2.6.1.16). Catalysed by glutamine---fructose-6-phosphate transaminase (isomerizing): BE73_04210, BE73_20580.
2. D-Glucosamine 6-phosphate => alpha-D-Glucosamine 1-phosphate. alpha-D-Glucosamine 1-phosphate <=> D-Glucosamine 6-phosphate (R02060, EC 5.4.2.10). Catalysed by phosphoglucosamine mutase: glmM (BE73_14605).
3. alpha-D-Glucosamine 1-phosphate => N-Acetyl-alpha-D-glucosamine 1-phosphate. Acetyl-CoA + alpha-D-Glucosamine 1-phosphate <=> CoA + N-Acetyl-alpha-D-glucosamine 1-phosphate (R05332, EC 2.3.1.157). Catalysed by bifunctional UDP-N-acetylglucosamine pyrophosphorylase / glucosamine-1-phosphate N-acetyltransferase: glmU (BE73_04190).
4. N-Acetyl-alpha-D-glucosamine 1-phosphate => UDP-N-acetyl-alpha-D-glucosamine. UTP + N-Acetyl-alpha-D-glucosamine 1-phosphate <=> Diphosphate + UDP-N-acetyl-alpha-D-glucosamine (R00416, EC 2.7.7.23). Catalysed by bifunctional UDP-N-acetylglucosamine pyrophosphorylase / glucosamine-1-phosphate N-acetyltransferase: glmU.
5. UDP-N-acetyl-alpha-D-glucosamine => UDP-N-acetyl-3-(1-carboxyvinyl)-D-glucosamine. Phosphoenolpyruvate + UDP-N-acetyl-alpha-D-glucosamine <=> UDP-N-acetyl-3-(1-carboxyvinyl)-D-glucosamine + Orthophosphate (R00660, EC 2.5.1.7). Catalysed by UDP-N-acetylglucosamine 1-carboxyvinyltransferase: BE73_16170.
6. UDP-N-acetyl-3-(1-carboxyvinyl)-D-glucosamine => UDP-N-acetylmuramate. UDP-N-acetylmuramate + NAD+ <=> UDP-N-acetyl-3-(1-carboxyvinyl)-D-glucosamine + NADH + H+ (R03191, EC 1.3.1.98). Catalysed by UDP-N-acetylmuramate dehydrogenase: BE73_10405. Alternatively: UDP-N-acetylmuramate + NADP+ <=> UDP-N-acetyl-3-(1-carboxyvinyl)-D-glucosamine + NADPH + H+ (R03192, EC 1.3.1.98). Catalysed by UDP-N-acetylmuramate dehydrogenase: BE73_10405.

## CMP-KDO biosynthesis, ribulose-5P => CMP-KDO (module M00063, complete in this genome)
1. D-Ribulose 5-phosphate => D-Arabinose 5-phosphate. D-Arabinose 5-phosphate <=> D-Ribulose 5-phosphate (R01530, EC 5.3.1.13). Catalysed by arabinose-5-phosphate isomerase: BE73_16180.
2. D-Arabinose 5-phosphate => 3-Deoxy-D-manno-octulosonate 8-phosphate. 3-Deoxy-D-manno-octulosonate 8-phosphate + Orthophosphate <=> Phosphoenolpyruvate + D-Arabinose 5-phosphate + H2O (R03254, EC 2.5.1.55). Catalysed by 2-dehydro-3-deoxyphosphooctonate aldolase (KDO 8-P synthase): BE73_13550.
3. 3-Deoxy-D-manno-octulosonate 8-phosphate => 3-Deoxy-D-manno-octulosonate. 3-Deoxy-D-manno-octulosonate 8-phosphate + H2O <=> 3-Deoxy-D-manno-octulosonate + Orthophosphate (R03350, EC 3.1.3.45). Catalysed by 3-deoxy-D-manno-octulosonate 8-phosphate phosphatase (KDO 8-P phosphatase): BE73_16185.
4. 3-Deoxy-D-manno-octulosonate => CMP-3-deoxy-D-manno-octulosonate. CTP + 3-Deoxy-D-manno-octulosonate <=> Diphosphate + CMP-3-deoxy-D-manno-octulosonate (R03351, EC 2.7.7.38). Catalysed by 3-deoxy-manno-octulosonate cytidylyltransferase (CMP-KDO synthetase): BE73_12545.

## dTDP-L-Rha biosynthesis, Glc-1P => dTDP-L-Rha (module M00793, complete in this genome)
1. D-Glucose 1-phosphate => dTDP-glucose. dTTP + D-Glucose 1-phosphate <=> Diphosphate + dTDP-glucose (R02328, EC 2.7.7.24). Catalysed by glucose-1-phosphate thymidylyltransferase: BE73_04445.
2. dTDP-glucose => dTDP-4-oxo-6-deoxy-D-glucose. dTDP-glucose <=> dTDP-4-oxo-6-deoxy-D-glucose + H2O (R06513, EC 4.2.1.46). Catalysed by dTDP-glucose 4,6-dehydratase: BE73_04440.
3. dTDP-4-oxo-6-deoxy-D-glucose <=> dTDP-4-dehydro-beta-L-rhamnose (R06514, EC 5.1.3.13). Catalysed by dTDP-4-dehydrorhamnose 3,5-epimerase: BE73_04450.
4. dTDP-4-dehydro-beta-L-rhamnose => dTDP-L-rhamnose. dTDP-L-rhamnose + NADP+ <=> dTDP-4-dehydro-beta-L-rhamnose + NADPH + H+ (R02777, EC 1.1.1.133). Catalysed by dTDP-4-dehydrorhamnose reductase: BE73_04455.

## UDP-MurNAc biosynthesis, anhMurNAc => UDP-MurNAc (module M00996, complete in this genome)
1. 1,6-Anhydro-N-acetyl-beta-muramate => N-Acetylmuramic acid 6-phosphate. ATP + 1,6-Anhydro-N-acetyl-beta-muramate + H2O <=> ADP + N-Acetylmuramic acid 6-phosphate (R12755, EC 2.7.1.170). Catalysed by anhydro-N-acetylmuramic acid kinase: BE73_21825.
2. N-Acetylmuramic acid 6-phosphate => N-Acetylmuramate. N-Acetylmuramic acid 6-phosphate + H2O <=> N-Acetylmuramate + Orthophosphate (R11785, EC 3.1.3.105). Catalysed by N-acetyl-D-muramate 6-phosphate phosphatase: BE73_10095.
3. N-Acetylmuramate => N-Acetylmuramic acid alpha-1-phosphate. N-Acetylmuramate + ATP <=> N-Acetylmuramic acid alpha-1-phosphate + ADP (R11024, EC 2.7.1.221). Catalysed by N-acetylmuramate 1-kinase: BE73_16110.
4. N-Acetylmuramic acid alpha-1-phosphate => UDP-N-acetylmuramate. N-Acetylmuramic acid alpha-1-phosphate + UTP <=> UDP-N-acetylmuramate + Diphosphate (R11025, EC 2.7.7.99). Catalysed by N-acetyl-alpha-D-muramate 1-phosphate uridylyltransferase: BE73_16115.

## UDP-Glc biosynthesis, Glc => UDP-Glc (module M00549, complete in this genome)
1. alpha-D-Glucose => alpha-D-Glucose 6-phosphate. ATP + alpha-D-Glucose <=> ADP + alpha-D-Glucose 6-phosphate (R01786, EC 2.7.1.2). Catalysed by glucokinase: BE73_06540, BE73_12650.
2. alpha-D-Glucose 6-phosphate => D-Glucose 1-phosphate. D-Glucose 1-phosphate <=> alpha-D-Glucose 6-phosphate (R00959, EC 5.4.2.2). Catalysed by phosphomannomutase / phosphoglucomutase: BE73_03040, BE73_04465.
3. D-Glucose 1-phosphate => UDP-glucose. UTP + D-Glucose 1-phosphate <=> Diphosphate + UDP-glucose (R00289, EC 2.7.7.9). Catalysed by UTP--glucose-1-phosphate uridylyltransferase: BE73_13000.

## GDP-Man biosynthesis, Fru-6P => GDP-Man (module M01000, complete in this genome)
1. D-Fructose 6-phosphate <=> D-Mannose 6-phosphate. D-Mannose 6-phosphate <=> D-Fructose 6-phosphate (R00772, EC 5.3.1.8). Catalysed by mannose-1-phosphate guanylyltransferase / mannose-6-phosphate isomerase: cpsB (BE73_04460).
2. D-Mannose 6-phosphate <=> D-Mannose 1-phosphate (R01818, EC 5.4.2.8). Catalysed by phosphomannomutase / phosphoglucomutase: BE73_03040, BE73_04465.
3. D-Mannose 1-phosphate => GDP-mannose. GTP + D-Mannose 1-phosphate <=> Diphosphate + GDP-mannose (R00885, EC 2.7.7.13). Catalysed by mannose-1-phosphate guanylyltransferase / mannose-6-phosphate isomerase: cpsB.

## UDP-GlcA/GalA biosynthesis, UDP-Glc => UDP-GlcA => UDP-GalA (module M00999, complete in this genome)
1. UDP-glucose => UDP-glucuronate. UDP-glucose + H2O + 2 NAD+ <=> UDP-glucuronate + 2 NADH + 2 H+ (R00286, EC 1.1.1.22). Catalysed by UDPglucose 6-dehydrogenase: BE73_08305.
2. UDP-glucuronate <=> UDP-D-galacturonate (R01385, EC 5.1.3.6). Catalysed by UDP-glucuronate 4-epimerase: BE73_03065.

## UDP-GalNAcA biosynthesis, UDP-GlcNAc => UDP-GalNAcA (module M01036, partly present)
1. UDP-N-acetyl-alpha-D-glucosamine => UDP-N-acetyl-2-amino-2-deoxy-D-glucuronate. UDP-N-acetyl-alpha-D-glucosamine + 2 NAD+ + H2O <=> UDP-N-acetyl-2-amino-2-deoxy-D-glucuronate + 2 NADH + 2 H+ (R00421, EC 1.1.1.136). Catalysed by UDP-N-acetyl-D-glucosamine/UDP-N-acetyl-D-galactosamine dehydrogenase: BE73_12440.
2. UDP-N-acetyl-2-amino-2-deoxy-D-glucuronate <=> UDP-N-acetyl-D-galactosaminuronic acid. Reaction R08706.
3. From the substrate of step 1: UDP-N-acetyl-alpha-D-glucosamine <=> UDP-N-acetyl-D-galactosamine. Reaction R00418.
4. UDP-N-acetyl-D-galactosamine => UDP-N-acetyl-D-galactosaminuronic acid. UDP-N-acetyl-D-galactosamine + 2 NAD+ + H2O <=> UDP-N-acetyl-D-galactosaminuronic acid + 2 NADH + 2 H+ (R06894, EC 1.1.1.-). Catalysed by UDP-N-acetyl-D-glucosamine/UDP-N-acetyl-D-galactosamine dehydrogenase: BE73_12440.

## Further reactions
- alpha-D-Glucose 6-phosphate <=> D-Fructose 6-phosphate (R13199, EC 5.3.1.9). Catalysed by glucose-6-phosphate isomerase: BE73_10325.
- N-Acetyl-D-glucosamine => N-Acetyl-alpha-D-glucosamine 1-phosphate. N-Acetyl-D-glucosamine + ATP <=> N-Acetyl-alpha-D-glucosamine 1-phosphate + ADP (R08968, EC 2.7.1.162, 2.7.1.-). Catalysed by N-acetylmuramate 1-kinase: BE73_16110.
- D-Fructose => D-Fructose 6-phosphate. ATP + D-Fructose <=> ADP + D-Fructose 6-phosphate (R00760, EC 2.7.1.4). Catalysed by fructokinase: BE73_08345.

## Modules complete in this genome
- CMP-KDO biosynthesis, ribulose-5P => CMP-KDO (M00063)
- UDP-Glc biosynthesis, Glc => UDP-Glc (M00549)
- dTDP-L-Rha biosynthesis, Glc-1P => dTDP-L-Rha (M00793)
- UDP-GlcNAc biosynthesis, prokaryotes, Fru-6P => UDP-GlcNAc (M00909)
- UDP-MurNAc biosynthesis, Fru-6P => UDP-MurNAc (M00995)
- UDP-GlcA/GalA biosynthesis, UDP-Glc => UDP-GlcA => UDP-GalA (M00999)
- UDP-MurNAc biosynthesis, anhMurNAc => UDP-MurNAc (M00996)
- GDP-Man biosynthesis, Fru-6P => GDP-Man (M01000)
